A KEGG organism pathway
Organism: Virgibacillus sp. SK37 (Prokaryotes > Bacteria > Bacilli > Virgibacillus)
Genes are placed on KEGG's reference pathway by orthology. The organism may not use every step.

Reactions:
Phosphatidate => CDP-diacylglycerol. CTP + Phosphatidate <=> Diphosphate + CDP-diacylglycerol (R01799, EC 2.7.7.41). Catalysed by phosphatidate cytidylyltransferase: X953_11765.
1,2-Diacyl-sn-glycerol => Phosphatidate. ATP + 1,2-Diacyl-sn-glycerol <=> ADP + Phosphatidate (R02240, EC 2.7.1.107). Catalysed by diacylglycerol kinase (ATP): X953_03645.
sn-Glycero-3-phosphocholine => sn-Glycerol 3-phosphate + Choline. sn-Glycero-3-phosphocholine + H2O <=> Choline + sn-Glycerol 3-phosphate (R01030, EC 3.1.4.46). Catalysed by glycerophosphoryl diester phosphodiesterase: X953_16940, X953_10505, X953_05755.
sn-Glycerol 3-phosphate <=> Glycerone phosphate. sn-Glycerol 3-phosphate + NAD+ <=> Glycerone phosphate + NADH + H+ (R00842, EC 1.1.1.94). Catalysed by glycerol-3-phosphate dehydrogenase (NAD(P)+): gpsA (X953_10815).
1-Acyl-sn-glycerol 3-phosphate => Phosphatidate. Phosphatidate + CoA <=> 1-Acyl-sn-glycerol 3-phosphate + Acyl-CoA (R02241, EC 2.3.1.51). Catalysed by 1-acyl-sn-glycerol-3-phosphate acyltransferase: X953_10785.
sn-Glycerol 1-phosphate => Heptaprenylglyceryl phosphate. sn-Glycerol 1-phosphate + all-trans-Heptaprenyl diphosphate <=> Heptaprenylglyceryl phosphate + Diphosphate (R12699, EC 2.5.1.-). Catalysed by heptaprenylglyceryl phosphate synthase: X953_03590.
Heptaprenylglycerol => Diacetylheptaprenylglycerol. Heptaprenylglycerol + 2 Acetyl-CoA <=> Diacetylheptaprenylglycerol + 2 CoA (R12701, EC 2.3.1.-). Catalysed by heptaprenylglycerol acetyltransferase: X953_13965.
sn-Glycerol 3-phosphate <=> Glycerone phosphate. sn-Glycerol 3-phosphate + NADP+ <=> Glycerone phosphate + NADPH + H+ (R00844, EC 1.1.1.94). Catalysed by glycerol-3-phosphate dehydrogenase (NAD(P)+): gpsA.
sn-Glycerol 3-phosphate <=> Glycerone phosphate. sn-Glycerol 3-phosphate + FAD <=> Glycerone phosphate + FADH2 (R00848, EC 1.1.5.3). Catalysed by glycerol-3-phosphate dehydrogenase: X953_13940.
sn-Glycerol 3-phosphate => CDP-glycerol. CTP + sn-Glycerol 3-phosphate <=> Diphosphate + CDP-glycerol (R00856, EC 2.7.7.39). Catalysed by glycerol-3-phosphate cytidylyltransferase: X953_16990, X953_17005.
sn-Glycerol 3-phosphate => 1-Acyl-sn-glycerol 3-phosphate. Acyl phosphate + sn-Glycerol 3-phosphate <=> 1-Acyl-sn-glycerol 3-phosphate + Orthophosphate (R12241, EC 2.3.1.275). Catalysed by acyl phosphate:glycerol-3-phosphate acyltransferase: X953_02710, X953_11355, X953_07900.
sn-Glycero-3-phosphoethanolamine => Ethanolamine + sn-Glycerol 3-phosphate. sn-Glycero-3-phosphoethanolamine + H2O <=> Ethanolamine + sn-Glycerol 3-phosphate (R01470, EC 3.1.4.46). Catalysed by glycerophosphoryl diester phosphodiesterase: X953_16940, X953_10505, X953_05755.
CDP-diacylglycerol => Phosphatidylglycerophosphate. CDP-diacylglycerol + sn-Glycerol 3-phosphate <=> CMP + Phosphatidylglycerophosphate (R01801, EC 2.7.8.5). Catalysed by CDP-diacylglycerol---glycerol-3-phosphate 3-phosphatidyltransferase: X953_11560.
Phosphatidylglycerol => Cardiolipin. 2 Phosphatidylglycerol <=> Cardiolipin + Glycerol (R07390, EC 2.7.8.-). Catalysed by cardiolipin synthase A/B: X953_17700.

Name of this pathway: Glycerophospholipid metabolism - Virgibacillus sp. SK37
KEGG pathway vir00564
Class: Metabolism > Lipid metabolism
